thiamine formation from pyrithiamine and oxythiamine (yeast) in Clostridium sp.
Subsystem of Generated by homology with MetaCyc database (JunGeng/Microbiota-D3), a genome-scale metabolic model of Clostridium sp.. It holds 4 reactions and 2 genes.

1. hydroxyethylthiazole kinase (THIAZOLSYN3-RXN), EC 2.7.1.50
   ATP + 5-(2-hydroxyethyl)-4-methylthiazole => ADP + H+ + 4-methyl-5-(2-phosphooxyethyl)thiazole  (system)
   Genes: WP_044944986.1

2. TMP diphosphorylase;thiamine-phosphate diphosphorylase;thiamine monophosphate pyrophosphorylase;thiamine phosphate synthase (THI-P-SYN-RXN), EC 2.5.1.3
   4-amino-2-methyl-5-(diphosphooxymethyl)pyrimidine + H+ + 4-methyl-5-(2-phosphooxyethyl)thiazole => diphosphate + thiamine phosphate  (system)
   Genes: WP_008400944.1

3. HMP kinase;4-amino-2-methyl-5-hydroxymethylpyrimidine kinase;hydroxymethylpyrimidine (HMP) kinase (OHMETPYRKIN-RXN), EC 2.7.1.49
   ATP + 4-amino-2-methyl-5-pyrimidinemethanol => ADP + 4-amino-2-methyl-5-(phosphooxymethyl)pyrimidine + H+  (system)
   Genes: WP_008400944.1

4. 4-amino-2-methyl-5-phosphomethylpyrimidine kinase;HMP-P kinase;4-amino-2-methyl-5-hydroxymethylpyrimidine phosphate kinase;hydroxymethylpyrimidine phosphate (HMP-P) kinase (PYRIMSYN3-RXN), EC 2.7.4.7
   4-amino-2-methyl-5-(phosphooxymethyl)pyrimidine + ATP => ADP + 4-amino-2-methyl-5-(diphosphooxymethyl)pyrimidine  (system)
   Genes: WP_008400944.1

Genes: WP_008400944.1, WP_044944986.1